R_gnavus (DriesClose/Validation-PaRMMoSaHN): Bifidobacterium shunt
Organism: an organism or community that the file does not name
36 reactions and 15 genes.

1. ATP:D-glucose 6-phosphotransferase (rxn00216_c0), EC 2.7.1.1, 2.7.1.2
   D-Glucose + ATP → H+ + ADP + D-glucose-6-phosphate  (cytosol)
   Genes: BPNJPA_02350 or BPNJPA_04840

2. D-glucose-6-phosphate aldose-ketose-isomerase (rxn00558_c0), EC 5.3.1.9
   D-glucose-6-phosphate ⇌ D-fructose-6-phosphate  (cytosol)
   Genes: BPNJPA_03435

3. D-Fructose 6-phosphate:D-glyceraldehyde-3-phosphate glycolaldehyde transferase (rxn00785_c0), EC 2.2.1.1
   D-fructose-6-phosphate + Glyceraldehyde3-phosphate ⇌ D-Xylulose5-phosphate + D-Erythrose4-phosphate  (cytosol)

4. D-Ribulose-5-phosphate 3-epimerase (rxn01116_c0), EC 5.1.3.1
   D-Ribulose5-phosphate ⇌ D-Xylulose5-phosphate  (cytosol)
   Genes: BPNJPA_04385 or BPNJPA_15505

5. Sedoheptulose-7-phosphate:D-glyceraldehyde-3-phosphate glycolaldehyde transferase (rxn01200_c0), EC 2.2.1.1
   Glyceraldehyde3-phosphate + Sedoheptulose7-phosphate ⇌ ribose-5-phosphate + D-Xylulose5-phosphate  (cytosol)

6. D-ribose-5-phosphate aldose-ketose-isomerase (rxn00777_c0), EC 5.3.1.6
   ribose-5-phosphate ⇌ D-Ribulose5-phosphate  (cytosol)
   Genes: BPNJPA_01305

7. D-ribose-5-phosphate aldose-ketose-isomerase (rxn15114_c0), EC 5.3.1.6
   alpha-D-Ribose 5-phosphate ⇌ D-Ribulose5-phosphate  (cytosol)
   Genes: BPNJPA_01305

8. sedoheptulose-7-phosphate:D-glyceraldehyde-3-phosphate glycolaldehydetransferase (rxn04443_c0), EC 2.2.1.1
   ribose-5-phosphate + Aminofructose 6-phosphate ⇌ Sedoheptulose7-phosphate + Iminoerythrose 4-phosphate  (cytosol)

9. sedoheptulose-7-phosphate:D-glyceraldehyde-3-phosphate glyceronetransferase (rxn01333_c0), EC 2.2.1.2
   Glyceraldehyde3-phosphate + Sedoheptulose7-phosphate ⇌ D-fructose-6-phosphate + D-Erythrose4-phosphate  (cytosol)
   Genes: BPNJPA_02885

10. beta-D-Glucose 6-phosphate ketol-isomerase (rxn02380_c0), EC 5.3.1.9
   beta-D-Glucose 6-phosphate ⇌ D-fructose-6-phosphate  (cytosol)
   Genes: BPNJPA_03435

11. beta-D-Fructose 6-phosphate:D-glyceraldehyde-3-phosphate glycolaldehyde transferase (rxn15271_c0), EC 2.2.1.1
   Glyceraldehyde3-phosphate + 6-O-phosphonato-beta-D-fructofuranose ⇌ D-Xylulose5-phosphate + D-Erythrose4-phosphate  (cytosol)

12. D-xylulose-5-phosphate:thiamin diphosphate glycolaldehydetransferase (rxn04676_c0), EC 2.2.1.1
   TPP + D-Xylulose5-phosphate ⇌ Glyceraldehyde3-phosphate + 2-(1,2-Dihydroxyethyl)-TPP  (cytosol)

13. D-Glyceraldehyde-3-phosphate:NAD+ oxidoreductase(phosphorylating) (rxn00781_c0), EC 1.2.1.12
   Phosphate + NAD + Glyceraldehyde3-phosphate ⇌ H+ + NADH + 1,3-Bisphospho-D-glycerate  (cytosol)
   Genes: BPNJPA_06115

14. ATP:3-phospho-D-glycerate 1-phosphotransferase (rxn01100_c0), EC 2.7.2.3
   3-Phosphoglycerate + ATP ⇌ ADP + 1,3-Bisphospho-D-glycerate  (cytosol)
   Genes: BPNJPA_06120

15. Sedoheptulose-7-phosphate:D-glyceraldehyde-3-phosphate glycolaldehyde transferase (rxn15228_c0), EC 2.2.1.1
   Glyceraldehyde3-phosphate + Sedoheptulose7-phosphate ⇌ D-Xylulose5-phosphate + alpha-D-Ribose 5-phosphate  (cytosol)

16. sedoheptulose-7-phosphate:D-glyceraldehyde-3-phosphate glycolaldehydetransferase (rxn15630_c0), EC 2.2.1.1
   Aminofructose 6-phosphate + alpha-D-Ribose 5-phosphate ⇌ Sedoheptulose7-phosphate + Iminoerythrose 4-phosphate  (cytosol)

17. D-Sedoheptulose-7-phosphate:thiamin diphosphate glycolaldehydetransferase (rxn04678_c0), EC 2.2.1.1
   TPP + Sedoheptulose7-phosphate ⇌ ribose-5-phosphate + 2-(1,2-Dihydroxyethyl)-TPP  (cytosol)

18. D-Sedoheptulose-7-phosphate:thiamin diphosphate glycolaldehydetransferase (rxn15640_c0), EC 2.2.1.1
   TPP + Sedoheptulose7-phosphate ⇌ 2-(1,2-Dihydroxyethyl)-TPP + alpha-D-Ribose 5-phosphate  (cytosol)

19. alpha-D-Glucose 6-phosphate ketol-isomerase (rxn01977_c0), EC 5.3.1.9
   D-glucose-6-phosphate ⇌ beta-D-Glucose 6-phosphate  (cytosol)
   Genes: BPNJPA_03435

20. ATP:acetate phosphotransferase (rxn00225_c0), EC 2.7.2.1
   ATP + Acetate ⇌ ADP + Acetylphosphate  (cytosol)
   Genes: BPNJPA_08635

21. 2-phospho-D-glycerate hydro-lyase (phosphoenolpyruvate-forming) (rxn00459_c0), EC 4.2.1.11
   2-Phospho-D-glycerate ⇌ H2O + Phosphoenolpyruvate  (cytosol)
   Genes: BPNJPA_06610 or BPNJPA_13120

22. ATP:pyruvate 2-O-phosphotransferase (rxn00148_c0), EC 2.7.1.40
   H+ + ADP + Phosphoenolpyruvate → Pyruvate + ATP  (cytosol)
   Genes: BPNJPA_08920

23. (S)-Lactate:NAD+ oxidoreductase (rxn00499_c0), EC 1.1.1.27
   NAD + L-Lactate ⇌ H+ + Pyruvate + NADH  (cytosol)
   Genes: BPNJPA_02270

24. GTP:pyruvate 2-O-phosphotransferase (rxn00304_c0), EC 2.7.1.40
   H+ + Phosphoenolpyruvate + GDP → Pyruvate + GTP  (cytosol)
   Genes: BPNJPA_08920

25. CTP:pyruvate 2-O-phosphotransferase (rxn00411_c0), EC 2.7.1.40
   H+ + Phosphoenolpyruvate + CDP → Pyruvate + CTP  (cytosol)
   Genes: BPNJPA_08920

26. UTP:pyruvate 2-O-phosphotransferase (rxn00460_c0), EC 2.7.1.40
   H+ + UDP + Phosphoenolpyruvate → Pyruvate + UTP  (cytosol)
   Genes: BPNJPA_08920

27. ITP:pyruvate 2-O-phosphotransferase (rxn00517_c0), EC 2.7.1.40
   H+ + Phosphoenolpyruvate + IDP → Pyruvate + ITP  (cytosol)
   Genes: BPNJPA_08920

28. dATP:pyruvate 2-O-phosphotransferase (rxn00840_c0), EC 2.7.1.40
   H+ + Phosphoenolpyruvate + dADP → Pyruvate + dATP  (cytosol)
   Genes: BPNJPA_08920

29. dGTP:pyruvate 2-O-phosphotransferase (rxn01354_c0), EC 2.7.1.40
   H+ + Phosphoenolpyruvate + dGDP → Pyruvate + dGTP  (cytosol)
   Genes: BPNJPA_08920

30. NTP:pyruvate O2-phosphotransferase (rxn01667_c0), EC 2.7.1.40
   H+ + Phosphoenolpyruvate + NDP → Pyruvate + NTP  (cytosol)
   Genes: BPNJPA_08920

31. 2-Phospho-D-glycerate 2,3-phosphomutase (rxn01106_c0), EC 5.4.2.12
   2-Phospho-D-glycerate ⇌ 3-Phosphoglycerate  (cytosol)
   Genes: BPNJPA_06155

32. ATP:beta-D-glucose 6-phosphotransferase (rxn01169_c0), EC 2.7.1.1, 2.7.1.2
   beta-D-Glucose + ATP → H+ + ADP + beta-D-Glucose 6-phosphate  (cytosol)
   Genes: BPNJPA_02350 or BPNJPA_04840

33. 3-Mercaptolactate:NAD+ oxidoreductase (rxn02228_c0), EC 1.1.1.27
   NAD + 3-Mercaptolactate ⇌ H+ + NADH + Mercaptopyruvate  (cytosol)
   Genes: BPNJPA_02270

34. 3-Phospho-D-erythronate hydro-lyase (rxn02936_c0), EC 4.2.1.11
   3-Phospho-D-erythronate ⇌ H2O + Phosphoenol-4-deoxy-3-tetrulosonate  (cytosol)
   Genes: BPNJPA_06610 or BPNJPA_13120

35. ATP:alpha-D-glucose 6-phosphotransferase (rxn15249_c0), EC 2.7.1.1, 2.7.1.2
   ATP + ALPHA-D-GLUCOSE → H+ + ADP + 6-O-phosphonato-alpha-D-glucopyranose  (cytosol)
   Genes: BPNJPA_02350 or BPNJPA_04840

36. alpha-D-Glucose 6-phosphate ketol-isomerase (rxn15364_c0), EC 5.3.1.9
   6-O-phosphonato-alpha-D-glucopyranose ⇌ 6-O-phosphonato-beta-D-fructofuranose  (cytosol)
   Genes: BPNJPA_03435